AGORA2 Enterococcus faecalis SF105: genome-scale metabolic model of Enterococcus faecalis SF105 (version 2.01)
AGORA2 reconstructs the metabolism of human-associated microbes: drafts from KBase/ModelSEED refined with the DEMETER pipeline (Heinken et al. 2023, PMID 36658342).

The model has 1254 reactions, 1082 metabolites and 813 genes. Metabolites by compartment: cytosol 915, extracellular space 167.

Subsystems (reactions, genes):
- Exchange/demand reaction: 183, 122
- Transport, extracellular: 175, 194
- Glycerophospholipid metabolism: 156, 20
- Fatty acid synthesis: 109, 6
- Nucleotide interconversion: 67, 34
- Cell wall biosynthesis: 64, 30
- Glycolysis/gluconeogenesis: 30, 39
- Pentose phosphate pathway: 25, 21
- Ubiquinone and other terpenoid-quinone biosynthesis: 24, 10
- Folate metabolism: 22, 15
- Pyrimidine synthesis: 22, 16
- Peptide metabolism: 18, 2
- Pyruvate metabolism: 17, 22
- Valine, leucine, and isoleucine metabolism: 16, 8
- Pyrimidine catabolism: 16, 12
- Arginine and proline metabolism: 15, 21
- Aminosugar metabolism: 12, 16
- Methionine and cysteine metabolism: 12, 18
- Terpenoid backbone biosynthesis: 12, 6
- Purine catabolism: 11, 11
- Vitamin B12 metabolism: 11, 1
- CoA synthesis: 11, 11
- Purine synthesis: 11, 13
- Glycine, serine, alanine, and threonine metabolism: 11, 10
- Reactions with no subsystem: 11, 10
- Phenylalanine metabolism: 11, 12
- Fructose and mannose metabolism: 11, 9
- NAD metabolism: 11, 9
- Galactose metabolism: 10, 15
- Starch and sucrose metabolism: 10, 12
- Inositol phosphate metabolism: 9, 6
- Thiamine metabolism: 9, 10
- Lysine metabolism: 7, 6
- Pentose and glucuronate interconversions: 7, 8
- Glutamate metabolism: 7, 8
- Heme synthesis: 7, 2
- Alanine and aspartate metabolism: 6, 7
- Drug metabolism: 6, 7
- Vitamin B2 metabolism: 6, 6
- Tyrosine metabolism: 5, 6
- Squalene and cholesterol synthesis: 5, 5
- Propanoate metabolism: 4, 4
- Nucleotide salvage pathway: 4, 4
- Glutathione metabolism: 4, 4
- Citric acid cycle: 4, 6
- Cholesterol metabolism: 4, 5
- Urea cycle: 4, 1
- Vitamin B6 metabolism: 3, 5
- Fatty acid oxidation: 3, 5
- Butanoate metabolism: 3, 2
- Biotin metabolism: 3, 4
- Plant polysaccharide degradation: 3, 0
- Glyoxylate and dicarboxylate metabolism: 3, 2
- ROS detoxification: 3, 3
- Nucleotide sugar metabolism: 2, 3
- tRNA Charging: 2, 1
- Selenoamino acid metabolism: 2, 2
- Unassigned: 2, 5
- Benzoate degradation: 1, 1
- Aminobenzoate degradation: 1, 1
- Ascorbate and aldarate metabolism: 1, 1
- Beta-alanine metabolism: 1, 1
- Heparan sulfate degradation: 1, 1
- Tetrahydrobiopterin metabolism: 1, 1
- Miscellaneous: 1, 0
- Biosynthesis of siderophore group nonribosomal peptides: 1, 1
- Oxidative phosphorylation: 1, 1
- Lipoate metabolism: 1, 2
- Lipopolysaccharide biosynthesis: 1, 1
- Others: 1, 1
- Sulfur metabolism: 1, 2